One subsystem of AGORA 1.03 Ruminococcus flavefaciens FD-1, a genome-scale metabolic model of Ruminococcus flavefaciens FD-1: 7 reactions and 1 gene.

- Fe2+ + Protoporphyrin -> 2 proton + Protoheme in the cytosol. Ferrochelatase, Cytosol, no gene assigned.
- L-Glutamate 1-semialdehyde <-> 5-Amino-4-oxopentanoate in the cytosol. glutamate-1-semialdehyde aminotransferase (EC 5.4.3.8), no gene assigned.
- 2 5-Amino-4-oxopentanoate -> 2 Water + proton + Porphobilinogen in the cytosol. Porphobilinogen Synthase (EC 4.2.1.24), no gene assigned.
- Water + 4 Porphobilinogen -> Hydroxymethylbilane + 4 Ammonium in the cytosol. Hydroxymethylbilane Synthase (EC 2.5.1.61, 4.3.1.8), no gene assigned.
- Hydroxymethylbilane -> Water + Uroporphyrinogen III in the cytosol. Uroporphyrinogen-Iii Synthase (EC 4.2.1.75), no gene assigned.
- 4 proton + Uroporphyrinogen III -> 4 carbon dioxide + Coproporphyrinogen III in the cytosol. Uroporphyrinogen Decarboxylase (Uroporphyrinogen Iii) (EC 4.1.1.37), no gene assigned.
- Coproporphyrinogen III + 2 proton + O2 -> 2 carbon dioxide + 2 Water + Protoporphyrinogen IX in the cytosol. Coproporphyrinogen Oxidase (O2 Required) (EC 1.3.3.3), encoded by g.2724.peg.715.

Subsystem: Heme synthesis